Transport, extracellular in Escherichia coli UMN026
Subsystem of EMBL GEMs Escherichia coli UMN026, a genome-scale metabolic model of Escherichia coli UMN026. It holds 70 reactions and 63 genes.
The model file names no subsystems; reactions are grouped by the subsystem or pathway that their identifiers have in BiGG, VMH, KEGG or MetaCyc, so a group may be only a fragment of its pathway.

reaction | equation | compartment | EC | gene rule | PMID
4 aminobutyrate reversible transport in via proton symport | 4-Aminobutanoate [extracellular space] + H+ [extracellular space] <-> 4-Aminobutanoate [cytosol] + H+ [cytosol] | several | - | YP_002413680.1 | -
Acetoacetate transport via proton symport | Acetoacetate [extracellular space] + H+ [extracellular space] <-> Acetoacetate [cytosol] + H+ [cytosol] | several | - | YP_002413273.1 | -
Acetaldehyde reversible transport | Acetaldehyde [extracellular space] <-> Acetaldehyde [cytosol] | several | - | none (spontaneous) | -
N-acetyl-D-mannosamine transport via PTS | Phosphoenolpyruvate [cytosol] + N-Acetyl-D-mannosamine [extracellular space] -> N-Acetyl-D-mannosamine 6-phosphate [cytosol] + Pyruvate [cytosol] | several | - | YP_002412834.1 and YP_002412835.1 and YP_002412836.4 and YP_002413442.1 and YP_002413443.1 | -
N-acetylneuraminate proton symport | N-Acetylneuraminate [extracellular space] + H+ [extracellular space] -> N-Acetylneuraminate [cytosol] + H+ [cytosol] | several | - | YP_002414357.1 | -
Adenine transport in via proton symport | Adenine [extracellular space] + H+ [extracellular space] -> Adenine [cytosol] + H+ [cytosol] | several | - | YP_002414807.1 | -
2 oxoglutarate reversible transport via symport | 2-Oxoglutarate [extracellular space] + H+ [extracellular space] <-> 2-Oxoglutarate [cytosol] + H+ [cytosol] | several | - | YP_002413612.1 | -
L alanine reversible transport via proton symport | L-Alanine [extracellular space] + H+ [extracellular space] <-> L-Alanine [cytosol] + H+ [cytosol] | several | - | YP_002410787.1 or YP_002415339.1 | -
ARGtiDF | L-Arginine [extracellular space] <-> L-Arginine [cytosol] | several | - | YP_002411288.1 | -
Aspartate transport via proton symport (2 H) | L-Aspartate [extracellular space] + 2 H+ [extracellular space] -> L-Aspartate [cytosol] + 2 H+ [cytosol] | several | - | YP_002414681.1 | -
L-asparate transport via proton symport (3 H) | L-Aspartate [extracellular space] + 3 H+ [extracellular space] -> L-Aspartate [cytosol] + 3 H+ [cytosol] | several | - | YP_002415257.1 or YP_002415272.1 | -
Butyrate transport via proton symport, reversible | Butyrate (n-C4:0) [extracellular space] + H+ [extracellular space] <-> Butyrate (n-C4:0) [cytosol] + H+ [cytosol] | several | - | YP_002413273.1 | -
Benzoate transport (diffusion) | Benzoate [extracellular space] <-> Benzoate [cytosol] | several | - | none (spontaneous) | -
Lysine/Cadaverine antiporter | 1,5-Diaminopentane [cytosol] + H+ [extracellular space] + L-Lysine [extracellular space] -> H+ [cytosol] + L-Lysine [cytosol] + 1,5-Diaminopentane [extracellular space] | several | - | YP_002415267.1 | -
LYStiDF | L-Lysine [extracellular space] <-> L-Lysine [cytosol] | several | - | YP_002411288.1 | -
Choline transport via proton symport | Choline [extracellular space] + H+ [extracellular space] <-> Choline [cytosol] + H+ [cytosol] | several | - | YP_002411117.1 | -
CO2 transporter via diffusion | CO2 [extracellular space] <-> CO2 [cytosol] | several | - | none (spontaneous) | -
Carnitine/butyrobetaine antiporter | Gamma-butyrobetaine [cytosol] + L-Carnitine [extracellular space] -> L-Carnitine [cytosol] + Gamma-butyrobetaine [extracellular space] | several | - | YP_002410820.1 | -
Deoxyadenosine transport in via proton symport | Deoxyadenosine [extracellular space] + H+ [extracellular space] -> Deoxyadenosine [cytosol] + H+ [cytosol] | several | - | YP_002413211.1 or YP_002413429.1 or YP_002414001.1 | -
Deoxycytidine transport in via proton symport | Deoxycytidine [extracellular space] + H+ [extracellular space] -> Deoxycytidine [cytosol] + H+ [cytosol] | several | - | YP_002413211.1 or YP_002413429.1 or YP_002414001.1 | -
Deoxyguanosine transport in via proton symport | Deoxyguanosine [extracellular space] + H+ [extracellular space] -> Deoxyguanosine [cytosol] + H+ [cytosol] | several | - | YP_002414001.1 | -
Deoxyinosine transport in via proton symport | Deoxyinosine [extracellular space] + H+ [extracellular space] -> Deoxyinosine [cytosol] + H+ [cytosol] | several | - | YP_002414001.1 | -
D lactate transport via proton symport | H+ [extracellular space] + D-Lactate [extracellular space] <-> H+ [cytosol] + D-Lactate [cytosol] | several | - | YP_002414115.1 or YP_002414757.1 | -
Deoxyribose transport via ABC system | ATP [cytosol] + H2O [cytosol] + Deoxyribose [extracellular space] -> ADP [cytosol] + H+ [cytosol] + Phosphate [cytosol] + Deoxyribose [cytosol] | several | - | YP_002411130.1 and YP_002411132.2 and YP_002413570.1 and YP_002413819.1 | -
Deoxyuridine transport in via proton symport | Deoxyuridine [extracellular space] + H+ [extracellular space] -> Deoxyuridine [cytosol] + H+ [cytosol] | several | - | YP_002413211.1 or YP_002413429.1 or YP_002414001.1 | -
Formate transport via diffusion | Formate [extracellular space] <-> Formate [cytosol] | several | - | YP_002411850.1 or YP_002413510.1 | -
Fructose transport via PEP:Pyr PTS (f6p generating) | Phosphoenolpyruvate [cytosol] + D-Fructose [extracellular space] -> D-Fructose 6-phosphate [cytosol] + Pyruvate [cytosol] | several | - | YP_002412834.1 and YP_002412835.1 and YP_002412836.4 and YP_002413442.1 and YP_002413443.1 | -
L-fucose transport via proton symport | L-Fucose [extracellular space] + H+ [extracellular space] <-> L-Fucose [cytosol] + H+ [cytosol] | several | - | YP_002413816.1 | -
Fumarate transport via proton symport (2 H) | Fumarate [extracellular space] + 2 H+ [extracellular space] -> Fumarate [cytosol] + 2 H+ [cytosol] | several | - | YP_002414681.1 | -
Fumarate transport via proton symport (3 H) | Fumarate [extracellular space] + 3 H+ [extracellular space] -> Fumarate [cytosol] + 3 H+ [cytosol] | several | - | YP_002411474.1 or YP_002415257.1 or YP_002415272.1 | -
D-glucose transport in via proton symport | D-Glucose [extracellular space] + H+ [extracellular space] -> D-Glucose [cytosol] + H+ [cytosol] | several | - | YP_002413977.1 | -
Glyceraldehyde facilitated diffusion | D-Glyceraldehyde [extracellular space] <-> D-Glyceraldehyde [cytosol] | several | - | YP_002415070.1 | -
Glycolate transport via proton symport, reversible | Glycolate [extracellular space] + H+ [extracellular space] <-> Glycolate [cytosol] + H+ [cytosol] | several | - | YP_002414115.1 or YP_002414757.1 | -
Glycerol transport via channel | Glycerol [cytosol] <-> Glycerol [extracellular space] | several | - | YP_002415070.1 | -
Glycine reversible transport via proton symport | Glycine [extracellular space] + H+ [extracellular space] <-> Glycine [cytosol] + H+ [cytosol] | several | - | YP_002410787.1 or YP_002415339.1 | -
Guanosine transport in via proton symport | Guanosine [extracellular space] + H+ [extracellular space] -> Guanosine [cytosol] + H+ [cytosol] | several | - | YP_002414001.1 | -
Guanine reversible transport via proton symport | Guanine [extracellular space] + H+ [extracellular space] -> Guanine [cytosol] + H+ [cytosol] | several | - | YP_002414807.1 | -
H2O transport via diffusion | H2O [extracellular space] <-> H2O [cytosol] | several | - | YP_002411823.1 (can also be spontaneous) | -
H2St | Hydrogen sulfide [extracellular space] <-> Hydrogen sulfide [cytosol] | several | - | none (spontaneous) | -
L-idonate transport via proton symport, reversible | H+ [extracellular space] + L-Idonate [extracellular space] <-> H+ [cytosol] + L-Idonate [cytosol] | several | 3.6.3 | YP_002415390.1 | -
Indole transport via proton symport, reversible | H+ [extracellular space] + Indole [extracellular space] <-> H+ [cytosol] + Indole [cytosol] | several | - | YP_002414302.1 | -
Potassium reversible transport  via proton symport | H+ [extracellular space] + Potassium [extracellular space] -> H+ [cytosol] + Potassium [cytosol] | several | - | YP_002414999.1 | -
Lactose transport via proton symport | H+ [extracellular space] + Lactose [extracellular space] <-> H+ [cytosol] + Lactose [cytosol] | several | - | YP_002411149.1 | -
L lactate reversible transport via proton symport | H+ [extracellular space] + L-Lactate [extracellular space] <-> H+ [cytosol] + L-Lactate [cytosol] | several | - | YP_002414115.1 or YP_002414757.1 | -
L lysine reversible transport via proton symport | H+ [extracellular space] + L-Lysine [extracellular space] -> H+ [cytosol] + L-Lysine [cytosol] | several | - | YP_002413206.1 | -
Malate transport via proton symport (2 H) | 2 H+ [extracellular space] + L-Malate [extracellular space] -> 2 H+ [cytosol] + L-Malate [cytosol] | several | - | YP_002414681.1 | -
Malate transport via proton symport (3 H) | 3 H+ [extracellular space] + L-Malate [extracellular space] -> 3 H+ [cytosol] + L-Malate [cytosol] | several | - | YP_002415257.1 or YP_002415272.1 | -
Maltopentaose transport via ABC system | ATP [cytosol] + H2O [cytosol] + Maltopentaose [extracellular space] -> ADP [cytosol] + H+ [cytosol] + Maltopentaose [cytosol] + Phosphate [cytosol] | several | - | YP_002415173.1 and YP_002415174.1 and YP_002415175.1 and YP_002415176.1 and YP_002415177.1 | -
Maltotetraose transport via ABC system | ATP [cytosol] + H2O [cytosol] + Maltotetraose [extracellular space] -> ADP [cytosol] + H+ [cytosol] + Maltotetraose [cytosol] + Phosphate [cytosol] | several | 3.6.3 | YP_002415173.1 and YP_002415174.1 and YP_002415175.1 and YP_002415176.1 and YP_002415177.1 | -
Mannose-6-phosphate transport via phosphate antiport | 2 Phosphate [cytosol] + D-Mannose 6-phosphate [extracellular space] -> D-Mannose 6-phosphate [cytosol] + 2 Phosphate [extracellular space] | several | - | YP_002414829.1 | -
Melibiose transport in via symport | H+ [extracellular space] + Melibiose [extracellular space] -> H+ [cytosol] + Melibiose [cytosol] | several | - | YP_002415254.4 | -
Sodium proton antiporter  HNA is 11 | Sodium [cytosol] + H+ [extracellular space] -> H+ [cytosol] + Sodium [extracellular space] | several | - | YP_002412227.1 or YP_002412259.1 or YP_002415206.1 | -
Sodium proton antiporter (H:NA is 1.5) | 2 Sodium [cytosol] + 3 H+ [extracellular space] -> 3 H+ [cytosol] + 2 Sodium [extracellular space] | several | - | YP_002412220.1 | -
Ammonia reversible transport | Ammonium [extracellular space] <-> Ammonium [cytosol] | several | - | YP_002411254.1 (can also be spontaneous) | -
NMN permease | NMN [extracellular space] -> NMN [cytosol] | several | - | YP_002411590.1 | -
O2 transport  diffusion | O2 [extracellular space] <-> O2 [cytosol] | several | - | none (spontaneous) | -
Ornithine transport via diffusion | Ornithine [extracellular space] <-> Ornithine [cytosol] | several | - | YP_002411288.1 | -
Phosphate reversible transport via symport | H+ [extracellular space] + Phosphate [extracellular space] <-> H+ [cytosol] + Phosphate [cytosol] | several | - | YP_002414133.1 or YP_002414629.1 | -
Pantothenate sodium symporter | Sodium [extracellular space] + (R)-Pantothenate [extracellular space] <-> Sodium [cytosol] + (R)-Pantothenate [cytosol] | several | - | YP_002414391.1 | -
L proline reversible transport via proton symport | H+ [extracellular space] + L-Proline [extracellular space] <-> H+ [cytosol] + L-Proline [cytosol] | several | - | YP_002411202.1 or YP_002415245.1 | -
Na+/Proline-L symporter | Sodium [extracellular space] + L-Proline [extracellular space] -> Sodium [cytosol] + L-Proline [cytosol] | several | - | YP_002411951.1 | -
L-serine via sodium symport | Sodium [extracellular space] + L-Serine [extracellular space] -> Sodium [cytosol] + L-Serine [cytosol] | several | - | YP_002414232.1 | -
SO4t4 2 | 2 Sodium [extracellular space] + Sulfate [extracellular space] -> 2 Sodium [cytosol] + Sulfate [cytosol] | several | - | YP_002413341.1 | -
Spermidine transport out via proton antiport | Spermidine [cytosol] + H+ [extracellular space] -> H+ [cytosol] + Spermidine [extracellular space] | several | - | YP_002405954.1 | -
L-threonine  via sodium symport | Sodium [extracellular space] + L-Threonine [extracellular space] -> Sodium [cytosol] + L-Threonine [cytosol] | several | - | YP_002414232.1 | -
Urea transport via facilitate diffusion | Urea [extracellular space] <-> Urea [cytosol] | several | - | YP_002415070.1 | -
Uridine transport in via proton symport | H+ [extracellular space] + Uridine [extracellular space] -> H+ [cytosol] + Uridine [cytosol] | several | - | YP_002413211.1 or YP_002413429.1 or YP_002414001.1 | -
Citrate transport via succinate antiport | Succinate [cytosol] + Citrate [extracellular space] -> Citrate [cytosol] + Succinate [extracellular space] | several | - | YP_002411465.1 | -
Succinate transport via proton symport (2 H) | 2 H+ [extracellular space] + Succinate [extracellular space] -> 2 H+ [cytosol] + Succinate [cytosol] | several | - | YP_002414681.1 | -
Succintate transport via proton symport (3 H) | 3 H+ [extracellular space] + Succinate [extracellular space] -> 3 H+ [cytosol] + Succinate [cytosol] | several | - | YP_002415257.1 or YP_002415272.1 | -